1227363.6 (emmamglass/ProbioticsAndWomensHealth): Phenylalanine, tyrosine and tryptophan biosynthesis
Organism: Ligilactobacillus saerimneri 30a
6 reactions and 7 genes.
The model file names no subsystems; reactions are grouped by the subsystem or pathway that their identifiers have in BiGG, VMH, KEGG or MetaCyc, so a group may be only a fragment of its pathway.
The model names genes by KEGG entries, such as mdv:C5Q96_00430. These are probably homologs, not this organism's own genes.

1. L-arogenate:2-oxoglutarate aminotransferase, EC 2.6.1.57, 2.6.1.78
   Oxaloacetate + Pretyrosine ⇌ Prephenate + L-Aspartate  (cytosol)
   Genes: mdv:C5Q96_00430

2. Prephenate Dehydratase, EC 4.2.1.51, 4.2.1.91
   H+ + Prephenate → H2O + CO2 + Phenylpyruvate  (cytosol)
   Genes: ncb:C0V82_24565 or klw:DA718_06690 or daq:DAQ1742_03659

3. ANS, EC 4.1.3.27
   Chorismate + L-Glutamine → Pyruvate + L-Glutamate + H+ + Anthranilate  (cytosol)
   Genes: sen:SACE_5354 or bba:Bd0234

4. ANPRT, EC 2.4.2.18
   Anthranilate + PRPP → N-5-phosphoribosyl-anthranilate + PPi + H+  (cytosol)
   Genes: daa:AKL17_1428

5. Chorismate Pyruvate-Lyase (Amino-Accepting; Anthranilate-Forming), EC 4.1.3.27
   NH3 + Chorismate → H2O + Pyruvate + H+ + Anthranilate  (cytosol)
   Genes: sen:SACE_5354 or bba:Bd0234

6. L-Arogenate hydro-lyase (decarboxylating), EC 4.2.1.51, 4.2.1.91
   H+ + Pretyrosine → H2O + CO2 + L-Phenylalanine  (cytosol)
   Genes: ncb:C0V82_24565 or klw:DA718_06690 or daq:DAQ1742_03659